Transport, Outer Membrane Porin in Meiothermus silvanus DSM 9946
Subsystem of EMBL GEMs Meiothermus silvanus DSM 9946, a genome-scale metabolic model of Meiothermus silvanus DSM 9946. It holds 28 reactions.
The model file names no subsystems; reactions are grouped by the subsystem or pathway that their identifiers have in BiGG, VMH, KEGG or MetaCyc, so a group may be only a fragment of its pathway.

reaction | equation | compartment | EC | gene rule | PMID
Agmatine transport via diffusion (extracellular to periplasm) | Agmatine [extracellular space] <-> Agmatine [periplasm] | several | - | - | -
D-alanyl-D-alanine (DalaDala) transport via diffusion (extracellular to periplasm) | D-Alanyl-D-alanine [extracellular space] <-> D-Alanyl-D-alanine [periplasm] | several | - | - | -
L-arginine transport via diffusion (extracellular to periplasm) | L-Arginine [extracellular space] <-> L-Arginine [periplasm] | several | - | - | -
L-aspartate transport via diffusion (extracellular to periplasm) | L-Aspartate [extracellular space] <-> L-Aspartate [periplasm] | several | - | - | -
Cobalt (Co+2) transport via diffusion (extracellular to periplasm) | Co2+ [extracellular space] <-> Co2+ [periplasm] | several | - | - | -
Copper (Cu+1) transport via diffusion (extracellular to periplasm) | Cu+ [extracellular space] <-> Cu+ [periplasm] | several | - | - | -
D-Alanine transport via diffusion (extracellular to periplasm) | D-Alanine [extracellular space] <-> D-Alanine [periplasm] | several | - | - | -
Decanoate transport via diffusion (extracellular to periplasm) | Decanoate (n-C10:0) [extracellular space] <-> Decanoate (n-C10:0) [periplasm] | several | - | - | -
Formaldehyde transport via diffusion (extracellular to periplasm) | Formaldehyde [extracellular space] <-> Formaldehyde [periplasm] | several | - | - | -
Glycero-3-phosphocholine transport via diffusion (extracellular to periplasm) | Sn-Glycero-3-phosphocholine [extracellular space] <-> Sn-Glycero-3-phosphocholine [periplasm] | several | - | - | -
Glycero-3-phosphoethanolamine transport via diffusion (extracellular to periplasm) | Sn-Glycero-3-phosphoethanolamine [extracellular space] <-> Sn-Glycero-3-phosphoethanolamine [periplasm] | several | - | - | -
L-galactonate transport via diffusion (extracellular to periplasm) | L-Galactonate [extracellular space] <-> L-Galactonate [periplasm] | several | - | - | -
D-galactose transport via diffusion (extracellular to periplasm) | D-Galactose [extracellular space] <-> D-Galactose [periplasm] | several | - | - | -
Glucose transport via diffusion (extracellular to periplasm) | D-Glucose [extracellular space] <-> D-Glucose [periplasm] | several | - | - | -
Glutathione transport via diffusion (extracellular to periplasm) | Reduced glutathione [extracellular space] <-> Reduced glutathione [periplasm] | several | - | - | -
H2O transport via diffusion (extracellular to periplasm) | H2O [extracellular space] <-> H2O [periplasm] | several | - | none (spontaneous) | -
H2s transport via diffusion (extracellular to periplasm) | Hydrogen sulfide [extracellular space] <-> Hydrogen sulfide [periplasm] | several | - | - | -
Mercury (Hg+2) transport via diffusion (extracellular to periplasm) | Hg2+ [extracellular space] <-> Hg2+ [periplasm] | several | - | - | -
Hexanoate transport via diffusion (extracellular to periplasm) | Hexanoate (n-C6:0) [extracellular space] <-> Hexanoate (n-C6:0) [periplasm] | several | - | - | -
Magnesium (Mg+2) transport via diffusion (extracellular to periplasm) | Magnesium [extracellular space] <-> Magnesium [periplasm] | several | - | - | -
Molybdate transport via diffusion (extracellular to periplasm) | Molybdate [extracellular space] <-> Molybdate [periplasm] | several | - | - | -
Ammonia transport via diffusion (extracellular to periplasm) | Ammonium [extracellular space] <-> Ammonium [periplasm] | several | - | none (spontaneous) | -
Nitrate transport via diffusion (extracellular to periplasm) | Nitrate [extracellular space] <-> Nitrate [periplasm] | several | - | - | -
Octanoate transport via diffusion (extracellular to periplasm) | Octanoate (n-C8:0) [extracellular space] <-> Octanoate (n-C8:0) [periplasm] | several | - | - | -
Pantothenate transport via diffusion (extracellular to periplasm) | (R)-Pantothenate [extracellular space] <-> (R)-Pantothenate [periplasm] | several | - | - | -
Ribose transport via diffusion (extracellular to periplasm) | D-Ribose [extracellular space] <-> D-Ribose [periplasm] | several | - | - | -
Sulfate transport via diffusion (extracellular to periplasm) | Sulfate [extracellular space] <-> Sulfate [periplasm] | several | - | - | -
Thiosulfate transport via diffusion (extracellular to periplasm) | Thiosulfate [extracellular space] <-> Thiosulfate [periplasm] | several | - | - | -